Pathway: Biosynthesis of cofactors - Rhodococcus sacchari
KEGG pathway rsf01240
Organism: Rhodococcus sacchari (Prokaryotes > Bacteria > Actinomycetota > Rhodococcus)
Genes are placed on KEGG's reference pathway by orthology. The organism may not use every step.
Only part of this genome's gene assignments is listed here.
Class: Pathway map

Lipoic acid biosynthesis, plants and bacteria, octanoyl-ACP => dihydrolipoyl-E2/H (module M00881, complete in this genome):
Step 1: Octanoyl-[acp] => [Lipoyl-carrier protein E2]-N6-octanoyl-L-lysine. Octanoyl-[acp] + Lipoyl-carrier protein E2 <=> [Lipoyl-carrier protein E2]-N6-octanoyl-L-lysine + Acyl-carrier protein (R12427, EC 2.3.1.181). Catalysed by lipoyl(octanoyl) transferase: lipB (OED52_12470).
Step 2: [Lipoyl-carrier protein E2]-N6-octanoyl-L-lysine => Enzyme N6-(dihydrolipoyl)lysine. [Lipoyl-carrier protein E2]-N6-octanoyl-L-lysine + [Fe-S] cluster scaffold protein carrying a [4Fe-4S]2+ cluster + 2 S-Adenosyl-L-methionine + 2 Reduced [2Fe-2S] ferredoxin + 8 H+ <=> Enzyme N6-(dihydrolipoyl)lysine + [Fe-S] cluster scaffold protein + 2 Hydrogen sulfide + 4 Fe2+ + 2 L-Methionine + 2 5'-Deoxyadenosine + 2 Oxidized [2Fe-2S] ferredoxin (R12423, EC 2.8.1.8). Catalysed by lipoyl synthase: lipA (OED52_12475).
Step 3: From the substrate of step 1: Octanoyl-[acp] => [Glycine cleavage system H]-N6-octanoyl-L-lysine. Octanoyl-[acp] + Glycine cleavage system H <=> [Glycine cleavage system H]-N6-octanoyl-L-lysine + Acyl-carrier protein (R12428, EC 2.3.1.181). Catalysed by lipoyl(octanoyl) transferase: lipB.
Step 4: [Glycine cleavage system H]-N6-octanoyl-L-lysine => Dihydrolipoylprotein. [Glycine cleavage system H]-N6-octanoyl-L-lysine + [Fe-S] cluster scaffold protein carrying a [4Fe-4S]2+ cluster + 2 S-Adenosyl-L-methionine + 2 Reduced [2Fe-2S] ferredoxin + 8 H+ <=> Dihydrolipoylprotein + [Fe-S] cluster scaffold protein + 2 Hydrogen sulfide + 4 Fe2+ + 2 L-Methionine + 2 5'-Deoxyadenosine + 2 Oxidized [2Fe-2S] ferredoxin (R12424, EC 2.8.1.8). Catalysed by lipoyl synthase: lipA.

Coenzyme A biosynthesis, pantothenate => CoA (module M00120, complete in this genome):
Step 1: Pantothenate => D-4'-Phosphopantothenate. ATP + Pantothenate <=> ADP + D-4'-Phosphopantothenate (R03018, EC 2.7.1.33). Catalysed by type I pantothenate kinase: coaA (OED52_05085).
Step 2: D-4'-Phosphopantothenate => (R)-4'-Phosphopantothenoyl-L-cysteine. Reaction R04230 or R04231.
Step 3: (R)-4'-Phosphopantothenoyl-L-cysteine => Pantetheine 4'-phosphate. Reaction R03269.
Step 4: Pantetheine 4'-phosphate => Dephospho-CoA. ATP + Pantetheine 4'-phosphate <=> Diphosphate + Dephospho-CoA (R03035, EC 2.7.7.3). Catalysed by pantetheine-phosphate adenylyltransferase: coaD (OED52_08270).
Step 5: Dephospho-CoA => CoA. ATP + Dephospho-CoA <=> ADP + CoA (R00130, EC 2.7.1.24). Catalysed by dephospho-CoA kinase: coaE (OED52_11515).

Adenine ribonucleotide biosynthesis, IMP => ADP,ATP (module M00049, complete in this genome):
Step 1: IMP => N6-(1,2-Dicarboxyethyl)-AMP. Reaction R01135.
Step 2: N6-(1,2-Dicarboxyethyl)-AMP => AMP. N6-(1,2-Dicarboxyethyl)-AMP <=> Fumarate + AMP (R01083, EC 4.3.2.2). Catalysed by adenylosuccinate lyase: purB (OED52_02910).
Step 3: AMP => ADP. Reaction R00127 or R00333.
Step 4: ADP => ATP. ATP + NDP <=> ADP + Nucleoside triphosphate (R00331, EC 2.7.4.6). Catalysed by nucleoside-diphosphate kinase: ndk (OED52_08150).

Siroheme biosynthesis, glutamyl-tRNA => siroheme (module M00846, partly present):
Step 1: L-Glutamyl-tRNA(Glu) => (S)-4-Amino-5-oxopentanoate. Reaction R04109.
Step 2: (S)-4-Amino-5-oxopentanoate => 5-Aminolevulinate. 5-Aminolevulinate <=> (S)-4-Amino-5-oxopentanoate (R02272, EC 5.4.3.8). Catalysed by glutamate-1-semialdehyde 2,1-aminomutase: hemL (OED52_15925).
Step 3: 5-Aminolevulinate => Porphobilinogen. 2 5-Aminolevulinate <=> Porphobilinogen + 2 H2O (R00036, EC 4.2.1.24). Catalysed by porphobilinogen synthase: hemB (OED52_15950).
Step 4: Porphobilinogen => Hydroxymethylbilane. 4 Porphobilinogen + H2O <=> Hydroxymethylbilane + 4 Ammonia (R00084, EC 2.5.1.61). Catalysed by hydroxymethylbilane synthase: hemC (OED52_15960).
Step 5: Hydroxymethylbilane => Uroporphyrinogen III. Reaction R03165.
Step 6: Uroporphyrinogen III => Precorrin 2. 2 S-Adenosyl-L-methionine + Uroporphyrinogen III <=> 2 S-Adenosyl-L-homocysteine + Precorrin 2 (R03194, EC 2.1.1.107). Catalysed by uroporphyrin-III C-methyltransferase / precorrin-2 dehydrogenase / sirohydrochlorin ferrochelatase: cobA (OED52_08590).
Step 7: Precorrin 2 => Sirohydrochlorin. Precorrin 2 + NAD+ <=> Sirohydrochlorin + NADH + H+ (R03947, EC 1.3.1.76). Catalysed by uroporphyrin-III C-methyltransferase / precorrin-2 dehydrogenase / sirohydrochlorin ferrochelatase: cobA.
Step 8: Sirohydrochlorin => Siroheme. Siroheme + 2 H+ <=> Fe2+ + Sirohydrochlorin (R02864, EC 4.99.1.4). Catalysed by uroporphyrin-III C-methyltransferase / precorrin-2 dehydrogenase / sirohydrochlorin ferrochelatase: cobA.

Heme biosynthesis, plants and bacteria, glutamate => heme (module M00121, partly present):
Step 1: L-Glutamate => L-Glutamyl-tRNA(Glu). tRNA(Glu) + L-Glutamate + ATP <=> L-Glutamyl-tRNA(Glu) + Diphosphate + AMP (R05578, EC 6.1.1.17). Catalysed by glutamyl-tRNA synthetase: gluQRS (OED52_01295), gltX (OED52_13095).
Step 2: L-Glutamyl-tRNA(Glu) => (S)-4-Amino-5-oxopentanoate. Reaction R04109.
Step 3: (S)-4-Amino-5-oxopentanoate => 5-Aminolevulinate. Reaction R02272 (hemL), as in step 2 of module M00846.
Step 4: 5-Aminolevulinate => Porphobilinogen. Reaction R00036 (hemB), as in step 3 of module M00846.
Step 5: Porphobilinogen => Hydroxymethylbilane. Reaction R00084 (hemC), as in step 4 of module M00846.
Step 6: Hydroxymethylbilane => Uroporphyrinogen III. Reaction R03165.
Step 7: Uroporphyrinogen III => Coproporphyrinogen III. Uroporphyrinogen III <=> Coproporphyrinogen III + 4 CO2 (R03197, EC 4.1.1.37). Catalysed by uroporphyrinogen decarboxylase: hemE (OED52_09190).
Step 8: Coproporphyrinogen III => Protoporphyrinogen IX. Reaction R03220 or R06895.
Step 9: Protoporphyrinogen IX => Protoporphyrin. Reaction R03222 or R09489 or R12605.
Step 10: Protoporphyrin => Heme. Reaction R00310.

NAD biosynthesis, aspartate => quinolinate => NAD (module M00115, partly present):
Step 1: L-Aspartate => Iminoaspartate. Reaction R00481 or R07410 or R07407.
Step 2: Iminoaspartate => Quinolinate. Quinolinate + 2 H2O + Orthophosphate <=> Iminoaspartate + Glycerone phosphate (R04292, EC 2.5.1.72). Catalysed by quinolinate synthase: nadA (OED52_11935).
Step 3: Quinolinate => Nicotinate D-ribonucleotide. Nicotinate D-ribonucleotide + Diphosphate + CO2 <=> Quinolinate + 5-Phospho-alpha-D-ribose 1-diphosphate (R03348, EC 2.4.2.19). Catalysed by nicotinate-nucleotide pyrophosphorylase (carboxylating): nadC (OED52_11925).
Step 4: Nicotinate D-ribonucleotide => Deamino-NAD+. ATP + Nicotinate D-ribonucleotide <=> Diphosphate + Deamino-NAD+ (R03005, EC 2.7.7.18). Catalysed by nicotinate-nucleotide adenylyltransferase: nadD (OED52_13005).
Step 5: Deamino-NAD+ => NAD+. ATP + Deamino-NAD+ + Ammonia <=> AMP + Diphosphate + NAD+ (R00189, EC 6.3.1.5). Catalysed by NAD+ synthase: nadE (OED52_13430).

Pyrimidine ribonucleotide biosynthesis, UMP => UDP/UTP,CDP/CTP (module M00052, partly present):
Step 1: UMP <=> UDP. ATP + UMP <=> ADP + UDP (R00158, EC 2.7.4.22). Catalysed by uridylate kinase: pyrH (OED52_08485).
Step 2: UDP <=> UTP. ATP + UDP <=> ADP + UTP (R00156, EC 2.7.4.6). Catalysed by nucleoside-diphosphate kinase: ndk.
Step 3: UTP => CTP. Reaction R00571 or R00573.
Step 4: CTP <=> CDP. ATP + CDP <=> ADP + CTP (R00570, EC 2.7.4.6). Catalysed by nucleoside-diphosphate kinase: ndk.

Pantothenate biosynthesis, valine/L-aspartate => pantothenate (module M00119, partly present):
Step 1: L-Valine <=> 3-Methyl-2-oxobutanoic acid. Reaction R01214.
Step 2: 3-Methyl-2-oxobutanoic acid => 2-Dehydropantoate. 5,10-Methylenetetrahydrofolate + 3-Methyl-2-oxobutanoic acid + H2O <=> Tetrahydrofolate + 2-Dehydropantoate (R01226, EC 2.1.2.11). Catalysed by 3-methyl-2-oxobutanoate hydroxymethyltransferase: panB (OED52_12515).
Step 3: 2-Dehydropantoate => (R)-Pantoate. Reaction R02472.
Step 4: New starting compound: L-Aspartate => beta-Alanine. L-Aspartate <=> beta-Alanine + CO2 (R00489, EC 4.1.1.11). Catalysed by aspartate 1-decarboxylase: OED52_02015, OED52_05105.
Step 5: (R)-Pantoate + beta-Alanine => Pantothenate. ATP + (R)-Pantoate + beta-Alanine <=> AMP + Diphosphate + Pantothenate (R02473, EC 6.3.2.1). Catalysed by pantoate--beta-alanine ligase: panC (OED52_02010).

Further reactions:
* Isochorismate => 2-Succinyl-5-enolpyruvyl-6-hydroxy-3-cyclohexene-1-carboxylate. Isochorismate + 2-Oxoglutarate <=> 2-Succinyl-5-enolpyruvyl-6-hydroxy-3-cyclohexene-1-carboxylate + CO2 (R08165, EC 2.2.1.9). Catalysed by 2-succinyl-5-enolpyruvyl-6-hydroxy-3-cyclohexene-1-carboxylate synthase: menD (OED52_15795).
* 2-Succinylbenzoate => 2-Succinylbenzoyl-CoA. ATP + 2-Succinylbenzoate + CoA <=> AMP + Diphosphate + 2-Succinylbenzoyl-CoA (R04030, EC 6.2.1.26). Catalysed by o-succinylbenzoate---CoA ligase: menE (OED52_15860).
* 1,4-Dihydroxy-2-naphthoyl-CoA => 1,4-Dihydroxy-2-naphthoate. 1,4-Dihydroxy-2-naphthoyl-CoA + H2O <=> 1,4-Dihydroxy-2-naphthoate + CoA (R07262, EC 3.1.2.28). Catalysed by 1,4-dihydroxy-2-naphthoyl-CoA hydrolase: OED52_11080.
* 3-Ketoglutaryl-[acp] methyl ester => 3-Hydroxyglutaryl-[acp] methyl ester. 3-Ketoglutaryl-[acp] methyl ester + NADPH + H+ <=> 3-Hydroxyglutaryl-[acp] methyl ester + NADP+ (R10116, EC 1.1.1.100). Catalysed by 3-oxoacyl-[acyl-carrier protein] reductase: OED52_06280, OED52_17115, fabG (OED52_19365).
* 3-Ketopimeloyl-[acp] methyl ester => 3-Hydroxypimeloyl-[acp] methyl ester. 3-Ketopimeloyl-[acp] methyl ester + NADPH + H+ <=> 3-Hydroxypimeloyl-[acp] methyl ester + NADP+ (R10120, EC 1.1.1.100). Catalysed by 3-oxoacyl-[acyl-carrier protein] reductase: OED52_06280, OED52_17115, fabG.
* GTP => 2,5-Diamino-6-(5-phospho-D-ribosylamino)pyrimidin-4(3H)-one. GTP + 4 H2O <=> Formate + 2,5-Diamino-6-(5-phospho-D-ribosylamino)pyrimidin-4(3H)-one + 2 Orthophosphate (R00425, EC 3.5.4.25). Catalysed by 3,4-dihydroxy 2-butanone 4-phosphate synthase / GTP cyclohydrolase II: OED52_02965, OED52_10450.
* 2,5-Diamino-6-(5-phospho-D-ribosylamino)pyrimidin-4(3H)-one => 5-Amino-6-(5'-phosphoribosylamino)uracil. 2,5-Diamino-6-(5-phospho-D-ribosylamino)pyrimidin-4(3H)-one + H2O <=> 5-Amino-6-(5'-phosphoribosylamino)uracil + Ammonia (R03459, EC 3.5.4.26). Catalysed by diaminohydroxyphosphoribosylaminopyrimidine deaminase / 5-amino-6-(5-phosphoribosylamino)uracil reductase: ribD (OED52_09695).
* 5-Amino-6-(5'-phosphoribosylamino)uracil => 5-Amino-6-(5'-phospho-D-ribitylamino)uracil. 5-Amino-6-(5'-phospho-D-ribitylamino)uracil + NADP+ <=> 5-Amino-6-(5'-phosphoribosylamino)uracil + NADPH + H+ (R03458, EC 1.1.1.193). Catalysed by diaminohydroxyphosphoribosylaminopyrimidine deaminase / 5-amino-6-(5-phosphoribosylamino)uracil reductase: ribD.
* D-Ribulose 5-phosphate => L-3,4-Dihydroxybutan-2-one 4-phosphate. D-Ribulose 5-phosphate <=> L-3,4-Dihydroxybutan-2-one 4-phosphate + Formate (R07281, EC 4.1.99.12). Catalysed by 3,4-dihydroxy 2-butanone 4-phosphate synthase / GTP cyclohydrolase II: OED52_02965, OED52_10450.
* 1-Deoxy-D-xylulose 5-phosphate + Iminoglycine + Thiocarboxy-[sulfur-carrier protein] => 2-[(2R,5Z)-2-Carboxy-4-methylthiazol-5(2H)-ylidene]ethyl phosphate. 1-Deoxy-D-xylulose 5-phosphate + Iminoglycine + Thiocarboxy-[sulfur-carrier protein] <=> 2-[(2R,5Z)-2-Carboxy-4-methylthiazol-5(2H)-ylidene]ethyl phosphate + Sulfur-carrier protein + 2 H2O (R10247, EC 2.8.1.10). Catalysed by thiazole synthase: OED52_16790.
* 4-Amino-2-methyl-5-(phosphooxymethyl)pyrimidine => 4-Amino-5-hydroxymethyl-2-methylpyrimidine diphosphate. ATP + 4-Amino-2-methyl-5-(phosphooxymethyl)pyrimidine <=> ADP + 4-Amino-5-hydroxymethyl-2-methylpyrimidine diphosphate (R04509, EC 2.7.4.7). Catalysed by hydroxymethylpyrimidine/phosphomethylpyrimidine kinase: thiD (OED52_16770).
* 4-Amino-5-hydroxymethyl-2-methylpyrimidine diphosphate + 2-(2-Carboxy-4-methylthiazol-5-yl)ethyl phosphate => Thiamin monophosphate. 4-Amino-5-hydroxymethyl-2-methylpyrimidine diphosphate + 2-(2-Carboxy-4-methylthiazol-5-yl)ethyl phosphate <=> Thiamin monophosphate + Diphosphate + CO2 (R10712, EC 2.5.1.3). Catalysed by thiamine-phosphate pyrophosphorylase: thiE (OED52_16805).
* Adenosyl cobinamide => Adenosyl cobinamide phosphate. Adenosyl cobinamide + ATP <=> Adenosyl cobinamide phosphate + ADP (R05221, EC 2.7.1.156). Catalysed by adenosylcobinamide kinase / adenosylcobinamide-phosphate guanylyltransferase: cobU (OED52_16945).
* Adenosyl cobinamide => Adenosyl cobinamide phosphate. Adenosyl cobinamide + GTP <=> Adenosyl cobinamide phosphate + GDP (R06558, EC 2.7.1.156). Catalysed by adenosylcobinamide kinase / adenosylcobinamide-phosphate guanylyltransferase: cobU.
* Adenosyl cobinamide phosphate => Adenosine-GDP-cobinamide. Adenosyl cobinamide phosphate + GTP <=> Adenosine-GDP-cobinamide + Diphosphate (R05222, EC 2.7.7.62). Catalysed by adenosylcobinamide kinase / adenosylcobinamide-phosphate guanylyltransferase: cobU.
* Dimethylbenzimidazole => N1-(5-Phospho-alpha-D-ribosyl)-5,6-dimethylbenzimidazole. Nicotinate D-ribonucleotide + Dimethylbenzimidazole <=> Nicotinate + N1-(5-Phospho-alpha-D-ribosyl)-5,6-dimethylbenzimidazole + H+ (R04148, EC 2.4.2.21). Catalysed by nicotinate-nucleotide--dimethylbenzimidazole phosphoribosyltransferase: cobT (OED52_12440).
* Glycine => Iminoglycine. Glycine + Oxygen <=> Iminoglycine + Hydrogen peroxide (R07463, EC 1.4.3.19). Catalysed by glycine oxidase: thiO (OED52_16800).
* D-Fructose 6-phosphate => D-Mannose 6-phosphate. D-Mannose 6-phosphate <=> D-Fructose 6-phosphate (R00772, EC 5.3.1.8). Catalysed by mannose-6-phosphate isomerase: manA (OED52_14280).
* 7,8-Dihydroneopterin => 6-(Hydroxymethyl)-7,8-dihydropterin. 7,8-Dihydroneopterin <=> Glycolaldehyde + 6-(Hydroxymethyl)-7,8-dihydropterin (R03504, EC 4.1.2.25). Catalysed by 7,8-dihydroneopterin aldolase/epimerase/oxygenase: folB (OED52_01985).
* 6-(Hydroxymethyl)-7,8-dihydropterin => Dihydropteroate. 6-(Hydroxymethyl)-7,8-dihydropterin + 4-Aminobenzoate <=> Dihydropteroate + H2O (R03066, EC 2.5.1.15). Catalysed by dihydropteroate synthase: folP (OED52_01980).
* 6-Hydroxymethyl-7,8-dihydropterin diphosphate => Dihydropteroate. 6-Hydroxymethyl-7,8-dihydropterin diphosphate + 4-Aminobenzoate <=> Diphosphate + Dihydropteroate (R03067, EC 2.5.1.15). Catalysed by dihydropteroate synthase: folP.
* 2-Oxo-3-hydroxy-4-phosphobutanoate <=> O-Phospho-4-hydroxy-L-threonine. O-Phospho-4-hydroxy-L-threonine + 2-Oxoglutarate <=> 2-Oxo-3-hydroxy-4-phosphobutanoate + L-Glutamate (R05085, EC 2.6.1.52). Catalysed by phosphoserine aminotransferase: serC (OED52_03860).
* L-Glutamine => Carbamoyl phosphate. 2 ATP + L-Glutamine + HCO3- + H2O <=> 2 ADP + Orthophosphate + L-Glutamate + Carbamoyl phosphate (R00575, EC 6.3.5.5). Catalysed by carbamoyl-phosphate synthase large subunit: carB (OED52_09620); carbamoyl-phosphate synthase small subunit: carA (OED52_09615).
* Orotate + 5-Phospho-alpha-D-ribose 1-diphosphate => Orotidine 5'-phosphate. Orotidine 5'-phosphate + Diphosphate <=> Orotate + 5-Phospho-alpha-D-ribose 1-diphosphate (R01870, EC 2.4.2.10). Catalysed by orotate phosphoribosyltransferase: pyrE (OED52_17300).
* Orotidine 5'-phosphate => UMP. Orotidine 5'-phosphate <=> UMP + CO2 (R00965, EC 4.1.1.23). Catalysed by orotidine-5'-phosphate decarboxylase: pyrF (OED52_09625).
* (2S)-2-Phospholactate => (2S)-Lactyl-2-diphospho-5'-guanosine. (2S)-2-Phospholactate + GTP <=> (2S)-Lactyl-2-diphospho-5'-guanosine + Diphosphate (R09397, EC 2.7.7.68). Catalysed by 2-phospho-L-lactate/phosphoenolpyruvate guanylyltransferase: cofC (OED52_13040).
* (2S)-Lactyl-2-diphospho-5'-guanosine + 7,8-Didemethyl-8-hydroxy-5-deazariboflavin => Coenzyme F420-0. 7,8-Didemethyl-8-hydroxy-5-deazariboflavin + (2S)-Lactyl-2-diphospho-5'-guanosine <=> Coenzyme F420-0 + GMP (R09398, EC 2.7.8.28). Catalysed by LPPG:FO 2-phospho-L-lactate transferase: cofD (OED52_14310).
* 7,8-Diaminononanoate => Dethiobiotin. ATP + 7,8-Diaminononanoate + CO2 <=> ADP + Orthophosphate + Dethiobiotin (R03182, EC 6.3.3.3). Catalysed by dethiobiotin synthetase: bioD (OED52_12010).
* Dethiobiotin => Biotin. Dethiobiotin + Sulfur donor + 2 S-Adenosyl-L-methionine + 2 e- + 2 H+ <=> Biotin + 2 L-Methionine + 2 5'-Deoxyadenosine (R01078, EC 2.8.1.6). Catalysed by biotin synthase: bioB (OED52_11960).
* GTP => (8S)-3',8-Cyclo-7,8-dihydroguanosine 5'-triphosphate. GTP + S-Adenosyl-L-methionine + Reduced acceptor <=> (8S)-3',8-Cyclo-7,8-dihydroguanosine 5'-triphosphate + 5'-Deoxyadenosine + L-Methionine + Acceptor (R09394, EC 4.1.99.22). Catalysed by GTP 3',8-cyclase: moaA (OED52_13440).
* (8S)-3',8-Cyclo-7,8-dihydroguanosine 5'-triphosphate => Precursor Z. (8S)-3',8-Cyclo-7,8-dihydroguanosine 5'-triphosphate + H2O <=> Precursor Z + Diphosphate (R11372, EC 4.6.1.17). Catalysed by cyclic pyranopterin monophosphate synthase: moaCB (OED52_13450).
* 8-Amino-7-(carboxyamino)nonanoate => Dethiobiotin. 8-Amino-7-(carboxyamino)nonanoate + ATP <=> Dethiobiotin + ADP + Orthophosphate (R12934, EC 6.3.3.3). Catalysed by dethiobiotin synthetase: bioD.
* L-Glutamate => gamma-L-Glutamyl-L-cysteine. ATP + L-Glutamate + L-Cysteine <=> ADP + Orthophosphate + gamma-L-Glutamyl-L-cysteine (R00894, EC 6.3.2.2). Catalysed by glutamate---cysteine ligase: egtA (OED52_04815).
* D-Ribose 5-phosphate + D-Glyceraldehyde 3-phosphate + L-Glutamine => Pyridoxal phosphate. D-Ribose 5-phosphate + D-Glyceraldehyde 3-phosphate + L-Glutamine <=> Pyridoxal phosphate + L-Glutamate + 3 H2O + Orthophosphate (R10089, EC 4.3.3.6). Catalysed by pyridoxal 5'-phosphate synthase pdxS subunit: pdxS (OED52_09315); pyridoxal 5'-phosphate synthase pdxT subunit: pdxT (OED52_09335).
* Chorismate => 4-Amino-4-deoxychorismate. Chorismate + L-Glutamine <=> 4-Amino-4-deoxychorismate + L-Glutamate (R01716, EC 2.6.1.85). Catalysed by para-aminobenzoate synthetase: pabB (OED52_10945).
* GTP => 7,8-Dihydroneopterin 3'-triphosphate. GTP + H2O <=> 7,8-Dihydroneopterin 3'-triphosphate + Formate (R00424, EC 3.5.4.16). Catalysed by GTP cyclohydrolase IA: folE (OED52_01975).
* 4-Methyl-5-(2-phosphooxyethyl)thiazole + 4-Amino-5-hydroxymethyl-2-methylpyrimidine diphosphate => Thiamin monophosphate. 4-Amino-5-hydroxymethyl-2-methylpyrimidine diphosphate + 4-Methyl-5-(2-phosphooxyethyl)thiazole <=> Diphosphate + Thiamin monophosphate (R03223, EC 2.5.1.3). Catalysed by thiamine-phosphate pyrophosphorylase: thiE.
* 4-Amino-5-hydroxymethyl-2-methylpyrimidine => 4-Amino-2-methyl-5-(phosphooxymethyl)pyrimidine. ATP + 4-Amino-5-hydroxymethyl-2-methylpyrimidine <=> ADP + 4-Amino-2-methyl-5-(phosphooxymethyl)pyrimidine (R03471, EC 2.7.1.49). Catalysed by hydroxymethylpyrimidine/phosphomethylpyrimidine kinase: thiD.
* 5-(2-Hydroxyethyl)-4-methylthiazole => 4-Methyl-5-(2-phosphooxyethyl)thiazole. ATP + 5-(2-Hydroxyethyl)-4-methylthiazole <=> ADP + 4-Methyl-5-(2-phosphooxyethyl)thiazole (R04448, EC 2.7.1.50). Catalysed by hydroxyethylthiazole kinase: thiM (OED52_01365).
* Enzyme N6-(dihydrolipoyl)lysine <=> Enzyme N6-(lipoyl)lysine. Enzyme N6-(dihydrolipoyl)lysine + NAD+ <=> Enzyme N6-(lipoyl)lysine + NADH + H+ (R07618, EC 1.8.1.4). Catalysed by dihydrolipoyl dehydrogenase: lpdA (OED52_16445).
* Pyridoxal <=> Pyridoxal phosphate. ATP + Pyridoxal <=> ADP + Pyridoxal phosphate (R00174, EC 2.7.1.35). Catalysed by pyridoxine kinase: thiD (OED52_08125).
* L-Methionine => S-Adenosyl-L-methionine. Orthophosphate + Diphosphate + S-Adenosyl-L-methionine <=> ATP + L-Methionine + H2O (R00177, EC 2.5.1.6). Catalysed by S-adenosylmethionine synthetase: metK (OED52_09650).
* Nicotinate => Nicotinate D-ribonucleotide. Nicotinate D-ribonucleotide + Diphosphate + ADP + Orthophosphate <=> Nicotinate + 5-Phospho-alpha-D-ribose 1-diphosphate + ATP + H2O + H+ (R01724, EC 6.3.4.21). Catalysed by nicotinate phosphoribosyltransferase: OED52_07530.
* Pyridoxine <=> Pyridoxine phosphate. ATP + Pyridoxine <=> ADP + Pyridoxine phosphate (R01909, EC 2.7.1.35). Catalysed by pyridoxine kinase: thiD.
* Reduced FMN => Dimethylbenzimidazole. Reduced FMN + Oxygen <=> Dimethylbenzimidazole + D-Erythrose 4-phosphate + H2O (R09083, EC 1.13.11.79). Catalysed by 5,6-dimethylbenzimidazole synthase: bluB (OED52_03115).

Other genes on the map:
* folK (OED52_01990): 2-amino-4-hydroxy-6-hydroxymethyldihydropteridine diphosphokinase [K00950; EC 2.7.6.3]

Modules complete in this genome:
* Adenine ribonucleotide biosynthesis, IMP => ADP,ATP (M00049)
* Coenzyme A biosynthesis, pantothenate => CoA (M00120)
* Biotin biosynthesis, pimeloyl-ACP/CoA => biotin (M00123)
* Lipoic acid biosynthesis, plants and bacteria, octanoyl-ACP => dihydrolipoyl-E2/H (M00881)
* Pyridoxal phosphate biosynthesis, R5P + glyceraldehyde-3P + glutamine => pyridoxal-P (M00916)
